One subsystem of bin.2.orig (franciscozorrilla/metaGEM), a genome-scale metabolic model of an organism or community that the file does not name: 87 reactions and 22 genes.
The model file names no subsystems; reactions are grouped by the subsystem or pathway that their identifiers have in BiGG, VMH, KEGG or MetaCyc, so a group may be only a fragment of its pathway.

1. 3-oxoacyl-[acyl-carrier-protein] reductase (n-C4:0), EC 1.1.1.100
   Acetoacetyl-ACP + H+ + NADPH <-> (3R)-3-Hydroxyacyl-[acyl-carrier protein] + NADP+  (cytosol)

2. 3-hydroxyacyl-[acyl-carrier-protein] dehydratase (n-C4:0), EC 4.2.1.58
   (3R)-3-Hydroxyacyl-[acyl-carrier protein] -> But-2-enoyl-[acyl-carrier protein] + H2O  (cytosol)
   Genes: NODE_5659_length_1226_cov_1_664389

3. Enoyl-[acyl-carrier-protein] reductase (NADH) (n-C4:0), EC 2.3.1.-
   But-2-enoyl-[acyl-carrier protein] + H+ + NADH -> Butyryl-ACP (n-C4:0ACP) + NAD+  (cytosol)
   Genes: NODE_1557_length_2603_cov_2_129513

4. 3-oxoacyl-[acyl-carrier-protein] synthase (n-C6:0), EC 2.3.1.86
   Butyryl-ACP (n-C4:0ACP) + H+ + Malonyl-[acyl-carrier protein] -> 3-Oxohexanoyl-[acyl-carrier protein] + Acyl carrier protein + CO2  (cytosol)
   Genes: NODE_1046_length_3337_cov_2_256856 or NODE_1336_length_2862_cov_1_969719

5. 3-oxoacyl-[acyl-carrier-protein] reductase (n-C6:0), EC 2.3.1.86
   3-Oxohexanoyl-[acyl-carrier protein] + H+ + NADPH <-> (R)-3-Hydroxyhexanoyl-[acyl-carrier protein] + NADP+  (cytosol)

6. 3-hydroxyacyl-[acyl-carrier-protein] dehydratase (n-C6:0), EC 4.2.1.59
   (R)-3-Hydroxyhexanoyl-[acyl-carrier protein] -> H2O + Trans-Hex-2-enoyl-[acyl-carrier protein]  (cytosol)
   Genes: NODE_5659_length_1226_cov_1_664389

7. Enoyl-[acyl-carrier-protein] reductase (NADH) (n-C6:0), EC 2.3.1.-
   H+ + NADH + Trans-Hex-2-enoyl-[acyl-carrier protein] -> Hexanoyl-ACP (n-C6:0ACP) + NAD+  (cytosol)
   Genes: NODE_1557_length_2603_cov_2_129513

8. 3-oxoacyl-[acyl-carrier-protein] synthase (n-C8:0), EC 2.3.1.86
   H+ + Hexanoyl-ACP (n-C6:0ACP) + Malonyl-[acyl-carrier protein] -> 3-Oxooctanoyl-[acyl-carrier protein] + Acyl carrier protein + CO2  (cytosol)
   Genes: NODE_1046_length_3337_cov_2_256856 or NODE_1336_length_2862_cov_1_969719

9. 3-oxoacyl-[acyl-carrier-protein] reductase (n-C8:0), EC 2.3.1.86
   3-Oxooctanoyl-[acyl-carrier protein] + H+ + NADPH <-> (R)-3-Hydroxyoctanoyl-[acyl-carrier protein] + NADP+  (cytosol)

10. 3-hydroxyacyl-[acyl-carrier-protein] dehydratase (n-C8:0), EC 4.2.1.59
   (R)-3-Hydroxyoctanoyl-[acyl-carrier protein] -> H2O + Trans-Oct-2-enoyl-[acyl-carrier protein]  (cytosol)
   Genes: NODE_5659_length_1226_cov_1_664389

11. Enoyl-[acyl-carrier-protein] reductase (NADH) (n-C8:0), EC 2.3.1.-
   H+ + NADH + Trans-Oct-2-enoyl-[acyl-carrier protein] -> NAD+ + Octanoyl-ACP (n-C8:0ACP)  (cytosol)
   Genes: NODE_1557_length_2603_cov_2_129513

12. 3-oxoacyl-[acyl-carrier-protein] synthase (n-C10:0), EC 2.3.1.86
   H+ + Malonyl-[acyl-carrier protein] + Octanoyl-ACP (n-C8:0ACP) -> 3-Oxodecanoyl-[acyl-carrier protein] + Acyl carrier protein + CO2  (cytosol)
   Genes: NODE_1046_length_3337_cov_2_256856 or NODE_1336_length_2862_cov_1_969719

13. 3-oxoacyl-[acyl-carrier-protein] reductase (n-C10:0), EC 2.3.1.86
   3-Oxodecanoyl-[acyl-carrier protein] + H+ + NADPH <-> (R)-3-Hydroxydecanoyl-[acyl-carrier protein] + NADP+  (cytosol)

14. 3-hydroxyacyl-[acyl-carrier-protein] dehydratase (n-C10:0), EC 4.2.1.59
   (R)-3-Hydroxydecanoyl-[acyl-carrier protein] -> H2O + Trans-Dec-2-enoyl-[acyl-carrier protein]  (cytosol)
   Genes: NODE_5659_length_1226_cov_1_664389

15. Enoyl-[acyl-carrier-protein] reductase (NADH) (n-C10:0), EC 2.3.1.-
   H+ + NADH + Trans-Dec-2-enoyl-[acyl-carrier protein] -> Decanoyl-ACP (n-C10:0ACP) + NAD+  (cytosol)
   Genes: NODE_1557_length_2603_cov_2_129513

16. 3-oxoacyl-[acyl-carrier-protein] synthase (n-C12:0), EC 2.3.1.86
   Decanoyl-ACP (n-C10:0ACP) + H+ + Malonyl-[acyl-carrier protein] -> 3-Oxododecanoyl-[acyl-carrier protein] + Acyl carrier protein + CO2  (cytosol)
   Genes: NODE_1046_length_3337_cov_2_256856 or NODE_1336_length_2862_cov_1_969719

17. 3-oxoacyl-[acyl-carrier-protein] reductase (n-C12:0), EC 2.3.1.86
   3-Oxododecanoyl-[acyl-carrier protein] + H+ + NADPH <-> (R)-3-Hydroxydodecanoyl-[acyl-carrier protein] + NADP+  (cytosol)

18. 3-hydroxyacyl-[acyl-carrier-protein] dehydratase (n-C12:0), EC 4.2.1.59
   (R)-3-Hydroxydodecanoyl-[acyl-carrier protein] -> H2O + Trans-Dodec-2-enoyl-[acyl-carrier protein]  (cytosol)
   Genes: NODE_5659_length_1226_cov_1_664389

19. Enoyl-[acyl-carrier-protein] reductase (NADH) (n-C12:0), EC 2.3.1.-
   H+ + NADH + Trans-Dodec-2-enoyl-[acyl-carrier protein] -> Dodecanoyl-ACP (n-C12:0ACP) + NAD+  (cytosol)
   Genes: NODE_1557_length_2603_cov_2_129513

20. 3-oxoacyl-[acyl-carrier-protein] synthase (n-C14:0), EC 2.3.1.86
   Dodecanoyl-ACP (n-C12:0ACP) + H+ + Malonyl-[acyl-carrier protein] -> 3-Oxotetradecanoyl-[acyl-carrier protein] + Acyl carrier protein + CO2  (cytosol)
   Genes: NODE_1046_length_3337_cov_2_256856 or NODE_1336_length_2862_cov_1_969719

21. 3-oxoacyl-[acyl-carrier-protein] reductase (n-C14:0), EC 2.3.1.86
   3-Oxotetradecanoyl-[acyl-carrier protein] + H+ + NADPH <-> (R)-3-Hydroxytetradecanoyl-[acyl-carrier protein] + NADP+  (cytosol)

22. 3-hydroxyacyl-[acyl-carrier-protein] dehydratase (n-C14:0), EC 4.2.1.59
   (R)-3-Hydroxytetradecanoyl-[acyl-carrier protein] -> H2O + Trans-Tetradec-2-enoyl-[acyl-carrier protein]  (cytosol)
   Genes: NODE_5659_length_1226_cov_1_664389

23. Enoyl-[acyl-carrier-protein] reductase (NADH) (n-C14:0), EC 2.3.1.-
   H+ + NADH + Trans-Tetradec-2-enoyl-[acyl-carrier protein] -> Myristoyl-ACP (n-C14:0ACP) + NAD+  (cytosol)
   Genes: NODE_1557_length_2603_cov_2_129513

24. 3-oxoacyl-[acyl-carrier-protein] synthase (n-C16:0), EC 2.3.1.86
   H+ + Malonyl-[acyl-carrier protein] + Myristoyl-ACP (n-C14:0ACP) -> 3-Oxohexadecanoyl-[acyl-carrier protein] + Acyl carrier protein + CO2  (cytosol)
   Genes: NODE_1046_length_3337_cov_2_256856 or NODE_1336_length_2862_cov_1_969719

25. 3-oxoacyl-[acyl-carrier-protein] reductase (n-C16:0), EC 2.3.1.86
   3-Oxohexadecanoyl-[acyl-carrier protein] + H+ + NADPH <-> R-3-hydroxypalmitoyl-[acyl-carrier protein] + NADP+  (cytosol)

26. 3-hydroxyacyl-[acyl-carrier-protein] dehydratase (n-C16:0), EC 4.2.1.59
   R-3-hydroxypalmitoyl-[acyl-carrier protein] -> H2O + Trans-Hexadec-2-enoyl-[acyl-carrier protein]  (cytosol)
   Genes: NODE_5659_length_1226_cov_1_664389

27. Enoyl-[acyl-carrier-protein] reductase (NADH) (n-C16:0), EC 1.3.1.9
   H+ + NADH + Trans-Hexadec-2-enoyl-[acyl-carrier protein] -> NAD+ + Palmitoyl-ACP (n-C16:0ACP)  (cytosol)
   Genes: NODE_1557_length_2603_cov_2_129513

28. 3-oxoacyl-[acyl-carrier-protein] synthase (n-C18:0), EC 2.3.1.41
   H+ + Malonyl-[acyl-carrier protein] + Palmitoyl-ACP (n-C16:0ACP) -> 3-Oxooctadecanoyl-[acyl-carrier protein] + Acyl carrier protein + CO2  (cytosol)
   Genes: NODE_1046_length_3337_cov_2_256856 or NODE_1336_length_2862_cov_1_969719

29. 3-oxoacyl-[acyl-carrier-protein] reductase (n-C18:0), EC 1.1.1.100
   3-Oxooctadecanoyl-[acyl-carrier protein] + H+ + NADPH <-> (R)-3-Hydroxyoctadecanoyl-[acyl-carrier protein] + NADP+  (cytosol)

30. 3-hydroxyacyl-[acyl-carrier-protein] dehydratase (n-C18:0), EC 4.2.1.61
   (R)-3-Hydroxyoctadecanoyl-[acyl-carrier protein] -> H2O + Trans-octadec-2-enoyl-[acyl-carrier protein]  (cytosol)
   Genes: NODE_5659_length_1226_cov_1_664389

31. Enoyl-[acyl-carrier-protein] reductase (NADH) (n-C18:0), EC 1.3.1.9
   H+ + NADH + Trans-octadec-2-enoyl-[acyl-carrier protein] -> NAD+ + Octadecanoyl-ACP (n-C18:0ACP)  (cytosol)
   Genes: NODE_1557_length_2603_cov_2_129513

32. Acyl-[acyl-carrier-protein] synthetase (n-C14:0), EC 6.2.1.20
   Acyl carrier protein + ATP + Tetradecanoate (n-C14:0) -> AMP + Myristoyl-ACP (n-C14:0ACP) + Diphosphate  (cytosol)

33. Trans-2-decenoyl-ACP isomerase
   Trans-Dec-2-enoyl-[acyl-carrier protein] <-> Cis-dec-3-enoyl-[acyl-carrier protein] (n-C10:1)  (cytosol)
   Genes: NODE_5659_length_1226_cov_1_664389

34. 3-oxoacyl-[acyl-carrier-protein] synthase (n-C12:1), EC 2.3.1.41
   Cis-dec-3-enoyl-[acyl-carrier protein] (n-C10:1) + H+ + Malonyl-[acyl-carrier protein] -> 3-oxo-cis-dodec-5-enoyl-[acyl-carrier protein] + Acyl carrier protein + CO2  (cytosol)
   Genes: NODE_1046_length_3337_cov_2_256856 or NODE_1336_length_2862_cov_1_969719

35. 3-oxoacyl-[acyl-carrier-protein] reductase (n-C12:1), EC 1.1.1.100
   3-oxo-cis-dodec-5-enoyl-[acyl-carrier protein] + H+ + NADPH -> (R)-3-hydroxy-cis-dodec-5-enoyl-[acyl-carrier protein] + NADP+  (cytosol)

36. 3-hydroxyacyl-[acyl-carrier-protein] dehydratase (n-C12:1), EC 4.2.1.61
   (R)-3-hydroxy-cis-dodec-5-enoyl-[acyl-carrier protein] -> H2O + Trans-3-cis-5-dodecenoyl-[acyl-carrier protein]  (cytosol)
   Genes: NODE_5659_length_1226_cov_1_664389

37. Enoyl-[acyl-carrier-protein] reductase (NADH) (n-C12:1), EC 1.3.1.9
   H+ + NADH + Trans-3-cis-5-dodecenoyl-[acyl-carrier protein] -> Cis-dodec-5-enoyl-[acyl-carrier protein] (n-C12:1) + NAD+  (cytosol)
   Genes: NODE_1557_length_2603_cov_2_129513

38. 3-oxoacyl-[acyl-carrier-protein] synthase (n-C14:1), EC 2.3.1.41
   Cis-dodec-5-enoyl-[acyl-carrier protein] (n-C12:1) + H+ + Malonyl-[acyl-carrier protein] -> 3-oxo-cis-myristol-7-eoyl-[acyl-carrier protein] + Acyl carrier protein + CO2  (cytosol)
   Genes: NODE_1046_length_3337_cov_2_256856 or NODE_1336_length_2862_cov_1_969719

39. 3-oxoacyl-[acyl-carrier-protein] reductase (n-C14:1), EC 1.1.1.100
   3-oxo-cis-myristol-7-eoyl-[acyl-carrier protein] + H+ + NADPH -> (R)-3-hydroxy-cis-myristol-7-eoyl-[acyl-carrier protein] + NADP+  (cytosol)

40. 3-hydroxyacyl-[acyl-carrier-protein] dehydratase (n-C14:1), EC 4.2.1.61
   (R)-3-hydroxy-cis-myristol-7-eoyl-[acyl-carrier protein] -> H2O + Trans-3-cis-7-myristoleoyl-[acyl-carrier protein]  (cytosol)
   Genes: NODE_5659_length_1226_cov_1_664389

41. Enoyl-[acyl-carrier-protein] reductase (NADH) (n-C14:1), EC 1.3.1.9
   H+ + NADH + Trans-3-cis-7-myristoleoyl-[acyl-carrier protein] -> NAD+ + Cis-tetradec-7-enoyl-[acyl-carrier protein] (n-C14:1)  (cytosol)
   Genes: NODE_1557_length_2603_cov_2_129513

42. 3-oxoacyl-[acyl-carrier-protein] synthase (n-C16:1), EC 2.3.1.41
   H+ + Malonyl-[acyl-carrier protein] + Cis-tetradec-7-enoyl-[acyl-carrier protein] (n-C14:1) -> 3-oxo-cis-palm-9-eoyl-[acyl-carrier protein] + Acyl carrier protein + CO2  (cytosol)
   Genes: NODE_1046_length_3337_cov_2_256856 or NODE_1336_length_2862_cov_1_969719

43. 3-oxoacyl-[acyl-carrier-protein] reductase (n-C16:1), EC 1.1.1.100
   3-oxo-cis-palm-9-eoyl-[acyl-carrier protein] + H+ + NADPH -> (R)-3-hydroxy-cis-palm-9-eoyl-[acyl-carrier protein] + NADP+  (cytosol)

44. 3-hydroxyacyl-[acyl-carrier-protein] dehydratase (n-C16:1), EC 4.2.1.61
   (R)-3-hydroxy-cis-palm-9-eoyl-[acyl-carrier protein] -> H2O + Trans-3-cis-9-palmitoleoyl-[acyl-carrier protein]  (cytosol)
   Genes: NODE_5659_length_1226_cov_1_664389

45. Enoyl-[acyl-carrier-protein] reductase (NADH) (n-C16:1), EC 1.3.1.9
   H+ + NADH + Trans-3-cis-9-palmitoleoyl-[acyl-carrier protein] -> Cis-hexadec-9-enoyl-[acyl-carrier protein] (n-C16:1) + NAD+  (cytosol)
   Genes: NODE_1557_length_2603_cov_2_129513

46. 3-oxoacyl-[acyl-carrier-protein] synthase (n-C18:1), EC 2.3.1.179
   H+ + Cis-hexadec-9-enoyl-[acyl-carrier protein] (n-C16:1) + Malonyl-[acyl-carrier protein] -> 3-oxo-cis-vacc-11-enoyl-[acyl-carrier protein] + Acyl carrier protein + CO2  (cytosol)
   Genes: NODE_1046_length_3337_cov_2_256856 or NODE_1336_length_2862_cov_1_969719

47. 3-oxoacyl-[acyl-carrier-protein] reductase (n-C18:1), EC 1.1.1.100
   3-oxo-cis-vacc-11-enoyl-[acyl-carrier protein] + H+ + NADPH -> (R)-3-hydroxy-cis-vacc-11-enoyl-[acyl-carrier protein] + NADP+  (cytosol)

48. 3-hydroxyacyl-[acyl-carrier-protein] dehydratase (n-C18:1), EC 4.2.1.61
   (R)-3-hydroxy-cis-vacc-11-enoyl-[acyl-carrier protein] -> H2O + Trans-3-cis-11-vacceoyl-[acyl-carrier protein]  (cytosol)
   Genes: NODE_5659_length_1226_cov_1_664389

49. Enoyl-[acyl-carrier-protein] reductase (NADH) (n-C18:1), EC 1.3.1.9
   H+ + NADH + Trans-3-cis-11-vacceoyl-[acyl-carrier protein] -> NAD+ + Cis-octadec-11-enoyl-[acyl-carrier protein] (n-C18:1)  (cytosol)
   Genes: NODE_1557_length_2603_cov_2_129513

50. D-alanine-D-alanine ligase (reversible), EC 6.3.2.4
   2 D-Alanine + ATP <-> ADP + D-Alanyl-D-alanine + H+ + Phosphate  (cytosol)

51. UDP-N-acetylmuramoyl-L-alanyl-D-glutamyl-meso-2,6-diaminopimeloyl-D-alanyl-D-alanine synthetase, EC 6.3.2.10
   D-Alanyl-D-alanine + ATP + UDP-N-acetylmuramoyl-L-alanyl-D-gamma-glutamyl-meso-2,6-diaminopimelate -> ADP + H+ + Phosphate + UDP-N-acetylmuramoyl-L-alanyl-D-glutamyl-meso-2,6-diaminopimeloyl-D-alanyl-D-alanine  (cytosol)

52. Phospho-N-acetylmuramoyl-pentapeptide-transferase (meso-2,6-diaminopimelate), EC 2.7.8.13
   Undecaprenyl phosphate + UDP-N-acetylmuramoyl-L-alanyl-D-glutamyl-meso-2,6-diaminopimeloyl-D-alanyl-D-alanine -> Undecaprenyl-diphospho-N-acetylmuramoyl-L-alanyl-D-glutamyl-meso-2,6-diaminopimeloyl-D-alanyl-D-alanine + UMP  (cytosol)

53. UDP-N-acetylglucosamine-N-acetylmuramyl-(pentapeptide)pyrophosphoryl-undecaprenol N-acetylglucosamine transferase, EC 2.4.1.227
   UDP-N-acetyl-D-glucosamine + Undecaprenyl-diphospho-N-acetylmuramoyl-L-alanyl-D-glutamyl-meso-2,6-diaminopimeloyl-D-alanyl-D-alanine -> H+ + Undecaprenyl-diphospho-N-acetylmuramoyl-(N-acetylglucosamine)-L-ala-D-glu-meso-2,6-diaminopimeloyl-D-ala-D-ala + UDP  (cytosol)
   Genes: NODE_1955_length_2261_cov_2_397552 or NODE_2261_length_2070_cov_1_946898

54. Fatty-acid-CoA thioesterase (tetradecanoate), EC 3.1.2.2
   H2O + Tetradecanoyl-CoA (n-C14:0CoA) -> CoA + H+ + Tetradecanoate (n-C14:0)  (cytosol)

55. Fatty-acid-CoA thioesterase (hexadecanoate), EC 3.1.2.22
   H2O + Palmitoyl-CoA (n-C16:0CoA) -> CoA + H+ + Hexadecanoate (n-C16:0)  (cytosol)

56. Fatty-acid-CoA thioesterase (octadecanoate), EC 3.1.2.2
   H2O + Stearoyl-CoA (n-C18:0CoA) -> CoA + H+ + Octadecanoate (n-C18:0)  (cytosol)

57. Fatty-acid-CoA thioesterase (octadecenoate)
   H2O + Octadecenoyl-CoA (n-C18:1CoA) -> CoA + H+ + Octadecenoate (n-C18:1)  (cytosol)

58. Fatty-acid-CoA ligase (tetradecenoate transport via vectoral Co-A coupling)
   ATP [cytosol] + CoA [cytosol] + H+ [periplasm] + Tetradecenoate (n-C14:1) [periplasm] -> AMP [cytosol] + H+ [cytosol] + Diphosphate [cytosol] + Tetradecenoyl-CoA (n-C14:1CoA) [cytosol]

59. Fatty-acid-CoA thioesterase (tetradecenoate)
   H2O + Tetradecenoyl-CoA (n-C14:1CoA) -> CoA + H+ + Tetradecenoate (n-C14:1)  (cytosol)

60. Glucosamine-1-phosphate N-acetyltransferase, EC 2.3.1.157
   Acetyl-CoA + D-Glucosamine 1-phosphate -> N-Acetyl-D-glucosamine 1-phosphate + CoA + H+  (cytosol)
   Genes: NODE_5751_length_1215_cov_2_508621

61. UDP-N-acetylglucosamine diphosphorylase, EC 2.7.7.23
   N-Acetyl-D-glucosamine 1-phosphate + H+ + UTP -> Diphosphate + UDP-N-acetyl-D-glucosamine  (cytosol)
   Genes: NODE_5751_length_1215_cov_2_508621

62. UDP-N-acetylglucosamine 1-carboxyvinyltransferase, EC 2.5.1.7
   Phosphoenolpyruvate + UDP-N-acetyl-D-glucosamine -> Phosphate + UDP-N-acetyl-3-O-(1-carboxyvinyl)-D-glucosamine  (cytosol)
   Genes: NODE_2308_length_2038_cov_2_090772 or NODE_4325_length_1417_cov_2_119677

63. UDP-N-acetylenolpyruvoylglucosamine reductase, EC 1.3.1.98
   H+ + NADPH + UDP-N-acetyl-3-O-(1-carboxyvinyl)-D-glucosamine -> NADP+ + UDP-N-acetylmuramate  (cytosol)

64. UDP-N-acetylmuramoyl-L-alanine synthetase, EC 6.3.2.8
   L-Alanine + ATP + UDP-N-acetylmuramate -> ADP + H+ + Phosphate + UDP-N-acetylmuramoyl-L-alanine  (cytosol)
   Genes: NODE_2221_length_2095_cov_2_332353

65. UDP-N-acetylmuramoyl-L-alanyl-D-glutamate synthetase, EC 6.3.2.9
   ATP + D-Glutamate + UDP-N-acetylmuramoyl-L-alanine -> ADP + H+ + Phosphate + UDP-N-acetylmuramoyl-L-alanyl-D-glutamate  (cytosol)
   Genes: NODE_7505_length_1060_cov_1_800000

66. UDP-N-acetylmuramoyl-L-alanyl-D-glutamyl-meso-2,6-diaminopimelate synthetase, EC 6.3.2.13
   Meso-2,6-Diaminoheptanedioate + ATP + UDP-N-acetylmuramoyl-L-alanyl-D-glutamate -> ADP + H+ + Phosphate + UDP-N-acetylmuramoyl-L-alanyl-D-gamma-glutamyl-meso-2,6-diaminopimelate  (cytosol)
   Genes: NODE_4365_length_1410_cov_1_653875 or NODE_509_length_5252_cov_2_092553

67. Alpha-D-glucose cytidylyltransferase, EC 2.7.7.33
   CTP + D-Glucose 1-phosphate + H+ <-> Diphosphate + CDP-glucose  (cytosol)
   Genes: NODE_2336_length_2024_cov_2_486541

68. CDP glucose 4 6 dehydratase, EC 4.2.1.45
   CDP-glucose -> H2O + CDP-4-dehydro-6-deoxy-D-glucose  (cytosol)

69. CDP 4 dehydro 6 deoxyglucose reductase
   H+ + NADH + CDP-4-dehydro-6-deoxy-D-glucose -> H2O + NAD+ + CDP-4-dehydro-3-6-dideoxy-D-glucose  (cytosol)

70. CDP abequose synthase
   H+ + NADH + CDP-4-dehydro-3-6-dideoxy-D-glucose -> NAD+ + CDP-abequose  (cytosol)

71. Glucose-1-phosphate thymidylyltransferase, EC 2.7.7.24
   DTTP + D-Glucose 1-phosphate + H+ -> DTDPglucose + Diphosphate  (cytosol)
   Genes: NODE_2336_length_2024_cov_2_486541

72. DTDPglucose 4,6-dehydratase, EC 4.2.1.46
   DTDPglucose -> DTDP-4-dehydro-6-deoxy-D-glucose + H2O  (cytosol)
   Genes: NODE_6432_length_1147_cov_1_590659

73. DTDP-4-dehydrorhamnose 3,5-epimerase, EC 5.1.3.13
   DTDP-4-dehydro-6-deoxy-D-glucose -> DTDP-4-dehydro-6-deoxy-L-mannose  (cytosol)
   Genes: NODE_3271_length_1661_cov_2_579701

74. DTDP-4-dehydrorhamnose reductase, EC 1.1.1.133
   DTDP-4-dehydro-6-deoxy-L-mannose + H+ + NADPH -> DTDP-L-rhamnose + NADP+  (cytosol)

75. UTP-glucose-1-phosphate uridylyltransferase (irreversible), EC 2.7.7.9
   D-Glucose 1-phosphate + H+ + UTP -> Diphosphate + UDPglucose  (cytosol)
   Genes: NODE_1356_length_2831_cov_1_853026

76. UDPglucose 6-dehydrogenase, EC 1.1.1.22
   H2O + 2 NAD+ + UDPglucose -> 3 H+ + 2 NADH + UDP-D-glucuronate  (cytosol)
   Genes: NODE_1862_length_2328_cov_1_792785

77. Glutamine-fructose-6-phosphate transaminase, EC 2.6.1.16
   D-Fructose 6-phosphate + L-Glutamine -> D-Glucosamine 6-phosphate + L-Glutamate  (cytosol)
   Genes: NODE_4301_length_1421_cov_2_321376

78. Mannose-1-phosphate guanylyltransferase (GDP), EC 2.7.7.22
   GDP + H+ + D-Mannose 1-phosphate -> GDP-D-mannose + Phosphate  (cytosol)

79. Murein polymerizing transglycosylase
   2 Undecaprenyl-diphospho-N-acetylmuramoyl-(N-acetylglucosamine)-L-ala-D-glu-meso-2,6-diaminopimeloyl-D-ala-D-ala -> 2 H+ + Two linked disacharide pentapeptide murein units (uncrosslinked, middle of chain) + 2 Undecaprenyl diphosphate  (extracellular space)
   Genes: NODE_7499_length_1060_cov_2_272637

80. Murein crosslinking transpeptidase 1A:(A2pm->D-ala) (periplasm)
   Two linked disacharide pentapeptide murein units (uncrosslinked, middle of chain) -> D-Alanine + Two disacharide linked murein units, pentapeptide crosslinked tetrapeptide (A2pm->D-ala) (middle of chain)  (extracellular space)
   Genes: NODE_320_length_6840_cov_2_490052 or NODE_7499_length_1060_cov_2_272637

81. Murein crosslinking transpeptidase 1B:(A2pm->A2pm) (periplasm)
   Two linked disacharide pentapeptide murein units (uncrosslinked, middle of chain) -> D-Alanyl-D-alanine + Two disacharide linked murein units, pentapeptide corsslinked tripeptide (A2pm->A2pm) (middle of chain)  (extracellular space)
   Genes: NODE_7499_length_1060_cov_2_272637

82. Murein polymerizing transglycosylase 2 (three linked units)
   Two linked disacharide pentapeptide murein units (uncrosslinked, middle of chain) + Undecaprenyl-diphospho-N-acetylmuramoyl-(N-acetylglucosamine)-L-ala-D-glu-meso-2,6-diaminopimeloyl-D-ala-D-ala -> H+ + Three linked disacharide pentapeptide murein units (uncrosslinked, middle of chain) + Undecaprenyl diphosphate  (extracellular space)
   Genes: NODE_7499_length_1060_cov_2_272637

83. Murein crosslinking transpeptidase 1A:(A2pm->D-ala) (periplasm)
   Three linked disacharide pentapeptide murein units (uncrosslinked, middle of chain) -> 2 D-Alanine + Three disacharide linked murein units (pentapeptide crosslinked tetrapeptide (A2pm->D-ala) tetrapeptide corsslinked tetrapeptide (A2pm->D-ala)) (middle of chain)  (extracellular space)
   Genes: NODE_320_length_6840_cov_2_490052 or NODE_7499_length_1060_cov_2_272637

84. O-antigen Acetyl-Transferase
   Acetyl-CoA + Undecaprenyl diphosphate galactose-rhamnose-mannose-abequose -> CoA + Undecaprenyl diphosphate galactose-rhamnose-mannose-abequose-acetyl  (cytosol)

85. Undecaprenyl-diphosphatase
   H2O + Undecaprenyl diphosphate -> H+ + Phosphate + Undecaprenyl phosphate  (cytosol)

86. Undecaprenyl phosphate 4-amino-4-deoxy L-arabinose synthase
   Undecaprenyl phosphate + Uridine 5''-diphospho-{beta}-4-deoxy-4-amino-L-arabinose -> Undecaprenyl phosphate-4-amino-4-deoxy-L-arabinose + UDP  (cytosol)
   Genes: NODE_3085_length_1718_cov_2_300060

87. Undecaprenyl phosphate transport (external to cytoplasm)
   Undecaprenyl phosphate [extracellular space] -> Undecaprenyl phosphate [cytosol]

Subsystem: Cell Envelope Biosynthesis